Microbial metabolism in diverse environments - Nostoc carneum
KEGG pathway ncw01120
Organism: Nostoc carneum (Prokaryotes > Bacteria > Cyanobacteriota > Nostoc)
Derived from the reference map by orthology, which does not show that the pathway is active here.
Only part of this genome's gene assignments is listed here.
Class: Pathway map

Reactions
Acetyl-CoA <=> Malonyl-CoA. ATP + Acetyl-CoA + HCO3- <=> ADP + Orthophosphate + Malonyl-CoA (R00742, EC 6.4.1.2). Catalysed by acetyl-CoA carboxylase carboxyl transferase subunit alpha: NIES2107_57530.
Oxaloacetate <=> (S)-Malate. (S)-Malate + NAD+ <=> Oxaloacetate + NADH + H+ (R00342, EC 1.1.1.37). Catalysed by malate dehydrogenase: NIES2107_58920.
2-Oxoglutarate <=> Isocitrate. Isocitrate + NADP+ <=> 2-Oxoglutarate + CO2 + NADPH + H+ (R00267, EC 1.1.1.42). Catalysed by isocitrate dehydrogenase: icd (NIES2107_00090).
Oxaloacetate + Acetyl-CoA <=> Citrate. Citrate + CoA <=> Acetyl-CoA + H2O + Oxaloacetate (R00351, EC 2.3.3.5). Catalysed by 2-methylcitrate synthase: gltA (NIES2107_03730).
Isocitrate <=> Oxalosuccinate. Isocitrate + NADP+ <=> Oxalosuccinate + NADPH + H+ (R01899, EC 1.1.1.42). Catalysed by isocitrate dehydrogenase: icd.
Oxalosuccinate <=> 2-Oxoglutarate. Oxalosuccinate <=> 2-Oxoglutarate + CO2 (R00268, EC 1.1.1.42). Catalysed by isocitrate dehydrogenase: icd.
CO2 + D-Ribulose 1,5-bisphosphate <=> 3-Phospho-D-glycerate. D-Ribulose 1,5-bisphosphate + CO2 + H2O <=> 2 3-Phospho-D-glycerate (R00024, EC 4.1.1.39). Catalysed by ribulose-bisphosphate carboxylase large chain: NIES2107_36730.
D-Glyceraldehyde 3-phosphate + Glycerone phosphate <=> D-Fructose 1,6-bisphosphate. D-Fructose 1,6-bisphosphate <=> Glycerone phosphate + D-Glyceraldehyde 3-phosphate (R01068, EC 4.1.2.13). Catalysed by fructose-bisphosphate aldolase, class II: NIES2107_07380.
D-Erythrose 4-phosphate + Glycerone phosphate <=> Sedoheptulose 1,7-bisphosphate. Sedoheptulose 1,7-bisphosphate <=> Glycerone phosphate + D-Erythrose 4-phosphate (R01829, EC 4.1.2.13). Catalysed by fructose-bisphosphate aldolase, class II: NIES2107_07380.
D-Erythrose 4-phosphate + D-Fructose 6-phosphate <=> Sedoheptulose 7-phosphate + D-Glyceraldehyde 3-phosphate. Sedoheptulose 7-phosphate + D-Glyceraldehyde 3-phosphate <=> D-Erythrose 4-phosphate + D-Fructose 6-phosphate (R08575, EC 2.2.1.2). Catalysed by transaldolase: NIES2107_29760.
D-Ribulose 5-phosphate <=> D-Ribulose 1,5-bisphosphate. ATP + D-Ribulose 5-phosphate <=> ADP + D-Ribulose 1,5-bisphosphate (R01523, EC 2.7.1.19). Catalysed by phosphoribulokinase: NIES2107_66410.
Glycine <=> L-Serine. 5,10-Methylenetetrahydrofolate + Glycine + H2O <=> Tetrahydrofolate + L-Serine (R00945, EC 2.1.2.1). Catalysed by glycine hydroxymethyltransferase: NIES2107_38600.
Acetate <=> Acetyl-CoA. ATP + Acetate + CoA <=> AMP + Diphosphate + Acetyl-CoA (R00235, EC 6.2.1.1). Catalysed by acetyl-CoA synthetase: NIES2107_57700.
(2R)-3-Sulfolactate <=> 3-Sulfopyruvate. (2R)-3-Sulfolactate + NAD+ <=> 3-Sulfopyruvate + NADH + H+ (R07136, EC 1.1.1.37). Catalysed by malate dehydrogenase: NIES2107_58920.
4-Phospho-L-aspartate <=> L-Aspartate 4-semialdehyde. L-Aspartate 4-semialdehyde + Orthophosphate + NADP+ <=> 4-Phospho-L-aspartate + NADPH + H+ (R02291, EC 1.2.1.11). Catalysed by aspartate-semialdehyde dehydrogenase: NIES2107_06780.
Sulfate <=> Adenylyl sulfate. ATP + Sulfate <=> Diphosphate + Adenylyl sulfate (R00529, EC 2.7.7.4). Catalysed by sulfate adenylyltransferase: sat (NIES2107_38090).
Acetylene <=> Ethylene. Acetylene + Reduced ferredoxin + 2 H+ + ATP + H2O <=> Ethylene + Oxidized ferredoxin + ADP + Orthophosphate (R05496, EC 1.18.6.1). Catalysed by nitrogenase iron protein NifH: NIES2107_08140, nifH2 (NIES2107_68140).
Glycolate <=> Glyoxylate. Glycolate + Oxygen <=> Glyoxylate + Hydrogen peroxide (R00475, EC 1.1.3.15). Catalysed by glycolate dehydrogenase FAD-linked subunit: NIES2107_68960; glycolate dehydrogenase iron-sulfur subunit: NIES2107_20500.
Glycolate <=> Glyoxylate. Glycolate + Acceptor <=> Glyoxylate + Reduced acceptor (R00476, EC 1.1.99.14). Catalysed by glycolate dehydrogenase FAD-linked subunit: NIES2107_68960; glycolate dehydrogenase iron-sulfur subunit: NIES2107_20500.
Pyruvate <=> Acetyl-CoA. Pyruvate + CoA + NAD+ <=> Acetyl-CoA + CO2 + NADH + H+ (R00209, EC 1.2.1.104). Catalysed by pyruvate dehydrogenase E1 component subunit beta: NIES2107_01090.
L-Glutamate <=> L-Glutamyl-tRNA(Glu). tRNA(Glu) + L-Glutamate + ATP <=> L-Glutamyl-tRNA(Glu) + Diphosphate + AMP (R05578, EC 6.1.1.17). Catalysed by glutamyl-tRNA synthetase: gltX (NIES2107_40420).
Uroporphyrinogen III <=> Precorrin 2. 2 S-Adenosyl-L-methionine + Uroporphyrinogen III <=> 2 S-Adenosyl-L-homocysteine + Precorrin 2 (R03194, EC 2.1.1.107). Catalysed by uroporphyrin-III C-methyltransferase: NIES2107_25050.
D-Ribose 5-phosphate <=> 5-Phospho-alpha-D-ribose 1-diphosphate. ATP + D-Ribose 5-phosphate <=> AMP + 5-Phospho-alpha-D-ribose 1-diphosphate (R01049, EC 2.7.6.1). Catalysed by ribose-phosphate pyrophosphokinase: NIES2107_43800.
L-Serine <=> O-Acetyl-L-serine. L-Serine + Acetyl-CoA <=> O-Acetyl-L-serine + CoA (R00586, EC 2.3.1.30). Catalysed by serine O-acetyltransferase: NIES2107_16800.
Hydrogen sulfide + O-Acetyl-L-serine <=> Acetate + L-Cysteine. O-Acetyl-L-serine + Hydrogen sulfide <=> L-Cysteine + Acetate (R00897, EC 2.5.1.47). Catalysed by cysteine synthase: NIES2107_29640.
L-Serine <=> 5,10-Methylenetetrahydromethanopterin. L-Serine + 5,6,7,8-Tetrahydromethanopterin <=> 5,10-Methylenetetrahydromethanopterin + Glycine + H2O (R09099, EC 2.1.2.1). Catalysed by glycine hydroxymethyltransferase: NIES2107_38600.
Urea <=> HCO3- + Ammonia. Urea + 2 H2O <=> HCO3- + 2 Ammonia (R13420, EC 3.5.1.5). Catalysed by urease subunit gamma: ureA (NIES2107_06580).
Hydrogen sulfide <=> Polysulfide. n Hydrogen sulfide + n Quinone <=> Polysulfide + n Hydroquinone (R10152, EC 1.8.5.4). Catalysed by sulfide:quinone oxidoreductase: sqr (NIES2107_00460).
Nitrogen <=> Ammonia. 16 ATP + Nitrogen + 8 Reduced ferredoxin + 8 H+ + 16 H2O <=> 16 Orthophosphate + 16 ADP + 8 Oxidized ferredoxin + 2 Ammonia + Hydrogen (R05185, EC 1.18.6.1). Catalysed by nitrogenase iron protein NifH: NIES2107_08140, nifH2.
UDP-glucose <=> UDP-glucuronate. UDP-glucose + H2O + 2 NAD+ <=> UDP-glucuronate + 2 NADH + 2 H+ (R00286, EC 1.1.1.22). Catalysed by UDPglucose 6-dehydrogenase: NIES2107_51590.
D-Fructose 1-phosphate <=> Glycerone phosphate. D-Fructose 1-phosphate <=> Glycerone phosphate + D-Glyceraldehyde (R02568, EC 4.1.2.13). Catalysed by fructose-bisphosphate aldolase, class II: NIES2107_07380.
beta-D-Glucose <=> D-Glucono-1,5-lactone. beta-D-Glucose + NAD+ <=> D-Glucono-1,5-lactone + NADH + H+ (R01520, EC 1.1.1.47). Catalysed by glucose 1-dehydrogenase: NIES2107_21430, NIES2107_41160.
beta-D-Glucose <=> D-Glucono-1,5-lactone. beta-D-Glucose + NADP+ <=> D-Glucono-1,5-lactone + NADPH + H+ (R01521, EC 1.1.1.47). Catalysed by glucose 1-dehydrogenase: NIES2107_21430, NIES2107_41160.
beta-D-Glucose <=> beta-D-Glucose 6-phosphate. ATP + beta-D-Glucose <=> ADP + beta-D-Glucose 6-phosphate (R01600, EC 2.7.1.2). Catalysed by glucokinase: NIES2107_51700.
alpha-D-Glucose <=> alpha-D-Glucose 6-phosphate. ATP + alpha-D-Glucose <=> ADP + alpha-D-Glucose 6-phosphate (R01786, EC 2.7.1.2). Catalysed by glucokinase: NIES2107_51700.
Benzoyl phosphate <=> Benzoate. Benzoyl phosphate + H2O <=> Benzoate + Orthophosphate (R01421, EC 3.6.1.7). Catalysed by acylphosphatase: NIES2107_07340.
Protoanemonin <=> cis-Acetylacrylate. Protoanemonin + H2O <=> cis-Acetylacrylate (R05510, EC 3.1.1.45). Catalysed by carboxymethylenebutenolidase: NIES2107_06840, NIES2107_64320.
N-Succinyl-LL-2,6-diaminoheptanedioate <=> N-Succinyl-2-L-amino-6-oxoheptanedioate. N-Succinyl-LL-2,6-diaminoheptanedioate + 2-Oxoglutarate <=> N-Succinyl-2-L-amino-6-oxoheptanedioate + L-Glutamate (R04475, EC 2.6.1.17). Catalysed by acetylornithine/N-succinyldiaminopimelate aminotransferase: NIES2107_35890.
cis-4-Carboxymethylenebut-2-en-4-olide <=> 2-Maleylacetate. cis-4-Carboxymethylenebut-2-en-4-olide + H2O <=> 2-Maleylacetate (R03893, EC 3.1.1.45). Catalysed by carboxymethylenebutenolidase: NIES2107_06840, NIES2107_64320.
cis-2-Chloro-4-carboxymethylenebut-2-en-1,4-olide <=> 2-Chloromaleylacetate. cis-2-Chloro-4-carboxymethylenebut-2-en-1,4-olide + H2O <=> 2-Chloromaleylacetate (R05511, EC 3.1.1.45). Catalysed by carboxymethylenebutenolidase: NIES2107_06840, NIES2107_64320.
trans-4-Carboxymethylenebut-2-en-4-olide <=> 2-Maleylacetate. trans-4-Carboxymethylenebut-2-en-4-olide + H2O <=> 2-Maleylacetate (R06838, EC 3.1.1.45). Catalysed by carboxymethylenebutenolidase: NIES2107_06840, NIES2107_64320.
2,5-Dichloro-carboxymethylenebut-2-en-4-olide <=> 2,5-Dichloro-4-oxohex-2-enedioate. 2,5-Dichloro-carboxymethylenebut-2-en-4-olide + H2O <=> 2,5-Dichloro-4-oxohex-2-enedioate (R06835, EC 3.1.1.45). Catalysed by carboxymethylenebutenolidase: NIES2107_06840, NIES2107_64320.
5-Fluoromuconolactone <=> 2-Maleylacetate. 5-Fluoromuconolactone + H2O <=> 2-Maleylacetate + Hydrofluoric acid (R08120, EC 3.1.1.45). Catalysed by carboxymethylenebutenolidase: NIES2107_06840, NIES2107_64320.
4-Fluoromuconolactone <=> 2-Maleylacetate. 4-Fluoromuconolactone + H2O <=> 2-Maleylacetate + Hydrofluoric acid (R08121, EC 3.1.1.45). Catalysed by carboxymethylenebutenolidase: NIES2107_06840, NIES2107_64320.
2,3,5-Trichlorodienelactone <=> 2,3,5-Trichloromaleylacetate. 2,3,5-Trichlorodienelactone + H2O <=> 2,3,5-Trichloromaleylacetate (R09136, EC 3.1.1.45). Catalysed by carboxymethylenebutenolidase: NIES2107_06840, NIES2107_64320.
3-Chloro-2-methyldienelactone <=> 3-Chloro-2-methylmaleylacetate. 3-Chloro-2-methyldienelactone + H2O <=> 3-Chloro-2-methylmaleylacetate (R09220, EC 3.1.1.45). Catalysed by carboxymethylenebutenolidase: NIES2107_06840, NIES2107_64320.
2-Chloro-5-methyl-cis-dienelactone <=> 2-Chloro-5-methylmaleylacetate. 2-Chloro-5-methyl-cis-dienelactone + H2O <=> 2-Chloro-5-methylmaleylacetate (R09222, EC 3.1.1.45). Catalysed by carboxymethylenebutenolidase: NIES2107_06840, NIES2107_64320.

Modules complete in this genome
Pentose phosphate pathway, non-oxidative phase, fructose-6P => ribose-5P (M00007)
